76859.52 (emmamglass/Bacterial_Pathogens_GENRE_Database): Streptomycin biosynthesis
Organism: Fusobacterium animalis
6 reactions and 10 genes.
The model file names no subsystems; reactions are grouped by the subsystem or pathway that their identifiers have in BiGG, VMH, KEGG or MetaCyc, so a group may be only a fragment of its pathway.
Identifiers like jal:BZG29_12375 are KEGG genes, often of other species, which seem to stand in for this genome's matching genes.

1. Hexokinase, EC 2.7.1.1, 2.7.1.2
   D-Glucose + ATP <-> D-glucose-6-phosphate + ADP + H+  (cytosol)
   Genes: jal:BZG29_12375 or myl:C3E77_01360 or bpw:WESB_1395 or fus:HMPREF0409_00426

2. myo-Inositol:NAD+ 2-oxidoreductase, EC 1.1.1.18
   L-Inositol + NAD <-> 2-Inosose + NADH + H+  (cytosol)
   Genes: psyh:D0S48_10475

3. Dttp:Alpha-D-Glucose-1-Phosphate Thymidylyltransferase, EC 2.7.7.24
   Glucose-1-phosphate + TTP <-> PPi + dTDPglucose  (cytosol)
   Genes: fhw:RN87_00890

4. Dtdp-Glucose 4,6-Dehydratase, EC 4.2.1.46
   dTDPglucose -> dTDP-4-oxo-6-deoxy-D-glucose + H2O  (cytosol)
   Genes: fus:HMPREF0409_01004 or fne:FSDG_01889

5. dTDP-4-dehydro-6-deoxy-D-glucose 3,5-epimerase, EC 5.1.3.13
   dTDP-4-oxo-6-deoxy-D-glucose <-> dTDP-4-oxo-L-rhamnose  (cytosol)
   Genes: fne:FSDG_01864

6. Dtdp-4-Dehydrorhamnose Reductase, EC 1.1.1.133
   NADPH + H+ + dTDP-4-oxo-L-rhamnose <-> dTDP-rhamnose + NADP  (cytosol)
   Genes: fne:FSDG_01865

Genes: jal:BZG29_12375, myl:C3E77_01360, bpw:WESB_1395, fus:HMPREF0409_00426, psyh:D0S48_10475, fus:HMPREF0409_01004, fne:FSDG_01889, fhw:RN87_00890, fne:FSDG_01864, fne:FSDG_01865